# Biosynthesis of amino acids - Rhodopseudomonas palustris TIE-1
KEGG pathway rpt01230
Organism: Rhodopseudomonas palustris TIE-1 (Prokaryotes > Bacteria > Alphaproteobacteria > Rhodopseudomonas)
The steps and any description are KEGG's general ones. This genome's genes are matched to them by orthology.
Class: Pathway map

## Valine/isoleucine biosynthesis, pyruvate => valine / 2-oxobutanoate => isoleucine (module M00019, complete in this genome)
1) Pyruvate => (S)-2-Acetolactate. (S)-2-Acetolactate + CO2 <=> 2 Pyruvate (R00226, EC 2.2.1.6). Catalysed by acetolactate synthase I/II/III large subunit: Rpal_1808, Rpal_2212, Rpal_2242, Rpal_2570, Rpal_4284, Rpal_4440; acetolactate synthase I/III small subunit: Rpal_2243.
2) (S)-2-Acetolactate <=> 3-Hydroxy-3-methyl-2-oxobutanoic acid (R05071, EC 1.1.1.86). Catalysed by ketol-acid reductoisomerase: Rpal_2246.
3) 3-Hydroxy-3-methyl-2-oxobutanoic acid => (R)-2,3-Dihydroxy-3-methylbutanoate. (R)-2,3-Dihydroxy-3-methylbutanoate + NADP+ <=> 3-Hydroxy-3-methyl-2-oxobutanoic acid + NADPH + H+ (R04440, EC 1.1.1.86). Catalysed by ketol-acid reductoisomerase: Rpal_2246.
Alternative to steps 2-3: (S)-2-Acetolactate => (R)-2,3-Dihydroxy-3-methylbutanoate. (R)-2,3-Dihydroxy-3-methylbutanoate + NADP+ <=> (S)-2-Acetolactate + NADPH + H+ (R04439, EC 1.1.1.86). Catalysed by ketol-acid reductoisomerase: Rpal_2246.
4) (R)-2,3-Dihydroxy-3-methylbutanoate => 3-Methyl-2-oxobutanoic acid. (R)-2,3-Dihydroxy-3-methylbutanoate <=> 3-Methyl-2-oxobutanoic acid + H2O (R04441, EC 4.2.1.9). Catalysed by dihydroxy-acid dehydratase: Rpal_1648, Rpal_2585.
5) 3-Methyl-2-oxobutanoic acid <=> L-Valine. L-Valine + 2-Oxoglutarate <=> 3-Methyl-2-oxobutanoic acid + L-Glutamate (R01214, EC 2.6.1.42). Catalysed by branched-chain amino acid aminotransferase: Rpal_4854, Rpal_5073.
6) New starting compound: 2-Oxobutanoate => (S)-2-Aceto-2-hydroxybutanoate. Pyruvate + 2-Oxobutanoate <=> (S)-2-Aceto-2-hydroxybutanoate + CO2 (R08648, EC 2.2.1.6). Catalysed by acetolactate synthase I/II/III large subunit: Rpal_1808, Rpal_2212, Rpal_2242, Rpal_2570, Rpal_4284, Rpal_4440; acetolactate synthase I/III small subunit: Rpal_2243.
7) (S)-2-Aceto-2-hydroxybutanoate <=> (R)-3-Hydroxy-3-methyl-2-oxopentanoate (R05069, EC 1.1.1.86). Catalysed by ketol-acid reductoisomerase: Rpal_2246.
8) (R)-3-Hydroxy-3-methyl-2-oxopentanoate => (R)-2,3-Dihydroxy-3-methylpentanoate. (R)-2,3-Dihydroxy-3-methylpentanoate + NADP+ <=> (R)-3-Hydroxy-3-methyl-2-oxopentanoate + NADPH + H+ (R05068, EC 1.1.1.86). Catalysed by ketol-acid reductoisomerase: Rpal_2246.
9) (R)-2,3-Dihydroxy-3-methylpentanoate => (S)-3-Methyl-2-oxopentanoic acid. (R)-2,3-Dihydroxy-3-methylpentanoate <=> (S)-3-Methyl-2-oxopentanoic acid + H2O (R05070, EC 4.2.1.9). Catalysed by dihydroxy-acid dehydratase: Rpal_1648, Rpal_2585.
10) (S)-3-Methyl-2-oxopentanoic acid <=> L-Isoleucine. L-Isoleucine + 2-Oxoglutarate <=> (S)-3-Methyl-2-oxopentanoic acid + L-Glutamate (R02199, EC 2.6.1.42). Catalysed by branched-chain amino acid aminotransferase: Rpal_4854, Rpal_5073.

## Lysine biosynthesis, succinyl-DAP pathway, aspartate => lysine (module M00016, complete in this genome)
1) L-Aspartate => 4-Phospho-L-aspartate. ATP + L-Aspartate <=> ADP + 4-Phospho-L-aspartate (R00480, EC 2.7.2.4). Catalysed by aspartate kinase: Rpal_0608.
2) 4-Phospho-L-aspartate => L-Aspartate 4-semialdehyde. L-Aspartate 4-semialdehyde + Orthophosphate + NADP+ <=> 4-Phospho-L-aspartate + NADPH + H+ (R02291, EC 1.2.1.11). Catalysed by aspartate-semialdehyde dehydrogenase: Rpal_0229.
3) L-Aspartate 4-semialdehyde => (2S,4S)-4-Hydroxy-2,3,4,5-tetrahydrodipicolinate. L-Aspartate 4-semialdehyde + Pyruvate <=> (2S,4S)-4-Hydroxy-2,3,4,5-tetrahydrodipicolinate + H2O (R10147, EC 4.3.3.7). Catalysed by 4-hydroxy-tetrahydrodipicolinate synthase: Rpal_0966, Rpal_1759, Rpal_2961, Rpal_3407, Rpal_3603.
4) (2S,4S)-4-Hydroxy-2,3,4,5-tetrahydrodipicolinate => 2,3,4,5-Tetrahydrodipicolinate. 2,3,4,5-Tetrahydrodipicolinate + NAD+ + H2O <=> (2S,4S)-4-Hydroxy-2,3,4,5-tetrahydrodipicolinate + NADH + H+ (R04198, EC 1.17.1.8). Catalysed by 4-hydroxy-tetrahydrodipicolinate reductase: Rpal_0342. Alternatively: 2,3,4,5-Tetrahydrodipicolinate + NADP+ + H2O <=> (2S,4S)-4-Hydroxy-2,3,4,5-tetrahydrodipicolinate + NADPH + H+ (R04199, EC 1.17.1.8). Catalysed by 4-hydroxy-tetrahydrodipicolinate reductase: Rpal_0342.
5) 2,3,4,5-Tetrahydrodipicolinate => N-Succinyl-2-L-amino-6-oxoheptanedioate. Succinyl-CoA + 2,3,4,5-Tetrahydrodipicolinate + H2O <=> CoA + N-Succinyl-2-L-amino-6-oxoheptanedioate (R04365, EC 2.3.1.117). Catalysed by 2,3,4,5-tetrahydropyridine-2,6-dicarboxylate N-succinyltransferase: Rpal_0630.
6) N-Succinyl-2-L-amino-6-oxoheptanedioate => N-Succinyl-LL-2,6-diaminoheptanedioate. N-Succinyl-LL-2,6-diaminoheptanedioate + 2-Oxoglutarate <=> N-Succinyl-2-L-amino-6-oxoheptanedioate + L-Glutamate (R04475, EC 2.6.1.17). Catalysed by acetylornithine/N-succinyldiaminopimelate aminotransferase: Rpal_5259; N-succinyldiaminopimelate aminotransferase: Rpal_2224.
7) N-Succinyl-LL-2,6-diaminoheptanedioate => LL-2,6-Diaminoheptanedioate. N-Succinyl-LL-2,6-diaminoheptanedioate + H2O <=> Succinate + LL-2,6-Diaminoheptanedioate (R02734, EC 3.5.1.18). Catalysed by succinyl-diaminopimelate desuccinylase: Rpal_0628.
8) LL-2,6-Diaminoheptanedioate <=> meso-2,6-Diaminoheptanedioate (R02735, EC 5.1.1.7). Catalysed by diaminopimelate epimerase: Rpal_0251.
9) meso-2,6-Diaminoheptanedioate => L-Lysine. meso-2,6-Diaminoheptanedioate <=> L-Lysine + CO2 (R00451, EC 4.1.1.20). Catalysed by diaminopimelate decarboxylase: Rpal_5223.

## Histidine biosynthesis, PRPP => histidine (module M00026, complete in this genome)
1) 5-Phospho-alpha-D-ribose 1-diphosphate => 1-(5-Phospho-D-ribosyl)-ATP. 1-(5-Phospho-D-ribosyl)-ATP + Diphosphate <=> ATP + 5-Phospho-alpha-D-ribose 1-diphosphate (R01071, EC 2.4.2.17). Catalysed by ATP phosphoribosyltransferase: Rpal_1340; ATP phosphoribosyltransferase regulatory subunit: Rpal_1341.
2) 1-(5-Phospho-D-ribosyl)-ATP => Phosphoribosyl-AMP. 1-(5-Phospho-D-ribosyl)-ATP + H2O <=> Phosphoribosyl-AMP + Diphosphate (R04035, EC 3.6.1.31). Catalysed by phosphoribosyl-ATP pyrophosphohydrolase: Rpal_0316, Rpal_5186.
3) Phosphoribosyl-AMP => 5-(5-Phospho-D-ribosylaminoformimino)-1-(5-phosphoribosyl)-imidazole-4-carboxamide. Phosphoribosyl-AMP + H2O <=> 5-(5-Phospho-D-ribosylaminoformimino)-1-(5-phosphoribosyl)-imidazole-4-carboxamide (R04037, EC 3.5.4.19). Catalysed by phosphoribosyl-AMP cyclohydrolase: Rpal_3871.
4) 5-(5-Phospho-D-ribosylaminoformimino)-1-(5-phosphoribosyl)-imidazole-4-carboxamide <=> N-(5'-Phospho-D-1'-ribulosylformimino)-5-amino-1-(5''-phospho-D-ribosyl)-4-imidazolecarboxamide (R04640, EC 5.3.1.16). Catalysed by phosphoribosylformimino-5-aminoimidazole carboxamide ribotide isomerase: Rpal_0314.
5) N-(5'-Phospho-D-1'-ribulosylformimino)-5-amino-1-(5''-phospho-D-ribosyl)-4-imidazolecarboxamide => D-erythro-1-(Imidazol-4-yl)glycerol 3-phosphate. N-(5'-Phospho-D-1'-ribulosylformimino)-5-amino-1-(5''-phospho-D-ribosyl)-4-imidazolecarboxamide + L-Glutamine <=> D-erythro-1-(Imidazol-4-yl)glycerol 3-phosphate + 1-(5'-Phosphoribosyl)-5-amino-4-imidazolecarboxamide + L-Glutamate (R04558, EC 4.3.2.10). Catalysed by imidazole glycerol-phosphate synthase subunit HisF: Rpal_0315; imidazole glycerol-phosphate synthase subunit HisH: Rpal_0313.
6) D-erythro-1-(Imidazol-4-yl)glycerol 3-phosphate => 3-(Imidazol-4-yl)-2-oxopropyl phosphate. D-erythro-1-(Imidazol-4-yl)glycerol 3-phosphate <=> 3-(Imidazol-4-yl)-2-oxopropyl phosphate + H2O (R03457, EC 4.2.1.19). Catalysed by imidazoleglycerol-phosphate dehydratase: Rpal_0311.
7) 3-(Imidazol-4-yl)-2-oxopropyl phosphate => L-Histidinol phosphate. L-Histidinol phosphate + 2-Oxoglutarate <=> 3-(Imidazol-4-yl)-2-oxopropyl phosphate + L-Glutamate (R03243, EC 2.6.1.9). Catalysed by histidinol-phosphate aminotransferase: Rpal_4927.
8) L-Histidinol phosphate => L-Histidinol. L-Histidinol phosphate + H2O <=> L-Histidinol + Orthophosphate (R03013, EC 3.1.3.15). Catalysed by histidinol-phosphatase: Rpal_0973.
9) L-Histidinol => L-Histidinal. L-Histidinol + NAD+ <=> L-Histidinal + NADH + H+ (R03012, EC 1.1.1.23). Catalysed by histidinol dehydrogenase: Rpal_5022.
10) L-Histidinal => L-Histidine. L-Histidinal + H2O + NAD+ <=> L-Histidine + NADH + H+ (R01163, EC 1.1.1.23). Catalysed by histidinol dehydrogenase: Rpal_5022.

## Shikimate pathway, phosphoenolpyruvate + erythrose-4P => chorismate (module M00022, complete in this genome)
1) Phosphoenolpyruvate + D-Erythrose 4-phosphate => 2-Dehydro-3-deoxy-D-arabino-heptonate 7-phosphate. Phosphoenolpyruvate + D-Erythrose 4-phosphate + H2O <=> 2-Dehydro-3-deoxy-D-arabino-heptonate 7-phosphate + Orthophosphate (R01826, EC 2.5.1.54). Catalysed by 3-deoxy-7-phosphoheptulonate synthase: Rpal_0028, Rpal_2197.
2) 2-Dehydro-3-deoxy-D-arabino-heptonate 7-phosphate => 3-Dehydroquinate. 2-Dehydro-3-deoxy-D-arabino-heptonate 7-phosphate <=> 3-Dehydroquinate + Orthophosphate (R03083, EC 4.2.3.4). Catalysed by 3-dehydroquinate synthase: Rpal_0504.
3) 3-Dehydroquinate => 3-Dehydroshikimate. 3-Dehydroquinate <=> 3-Dehydroshikimate + H2O (R03084, EC 4.2.1.10). Catalysed by 3-dehydroquinate dehydratase II: Rpal_2715.
4) 3-Dehydroshikimate => Shikimate. Shikimate + NADP+ <=> 3-Dehydroshikimate + NADPH + H+ (R02413, EC 1.1.1.25). Catalysed by shikimate dehydrogenase: Rpal_4803.
5) Shikimate => Shikimate 3-phosphate. ATP + Shikimate <=> ADP + Shikimate 3-phosphate (R02412, EC 2.7.1.71). Catalysed by shikimate kinase: Rpal_0505.
6) Shikimate 3-phosphate => 5-O-(1-Carboxyvinyl)-3-phosphoshikimate. Phosphoenolpyruvate + Shikimate 3-phosphate <=> Orthophosphate + 5-O-(1-Carboxyvinyl)-3-phosphoshikimate (R03460, EC 2.5.1.19). Catalysed by 3-phosphoshikimate 1-carboxyvinyltransferase: Rpal_0064.
7) 5-O-(1-Carboxyvinyl)-3-phosphoshikimate => Chorismate. 5-O-(1-Carboxyvinyl)-3-phosphoshikimate <=> Chorismate + Orthophosphate (R01714, EC 4.2.3.5). Catalysed by chorismate synthase: Rpal_1394.

## Tryptophan biosynthesis, chorismate => tryptophan (module M00023, complete in this genome)
1) Chorismate => Anthranilate. Chorismate + Ammonia <=> Anthranilate + Pyruvate + H2O (R00985, EC 4.1.3.27). Catalysed by anthranilate synthase: Rpal_4991. Alternatively: Chorismate + L-Glutamine <=> Anthranilate + Pyruvate + L-Glutamate (R00986, EC 4.1.3.27). Catalysed by anthranilate synthase: Rpal_4991.
2) Anthranilate => N-(5-Phospho-D-ribosyl)anthranilate. N-(5-Phospho-D-ribosyl)anthranilate + Diphosphate <=> Anthranilate + 5-Phospho-alpha-D-ribose 1-diphosphate (R01073, EC 2.4.2.18). Catalysed by anthranilate phosphoribosyltransferase: Rpal_3235.
3) N-(5-Phospho-D-ribosyl)anthranilate <=> 1-(2-Carboxyphenylamino)-1-deoxy-D-ribulose 5-phosphate (R03509, EC 5.3.1.24). Catalysed by phosphoribosylanthranilate isomerase: Rpal_0071.
4) 1-(2-Carboxyphenylamino)-1-deoxy-D-ribulose 5-phosphate => Indoleglycerol phosphate. 1-(2-Carboxyphenylamino)-1-deoxy-D-ribulose 5-phosphate <=> Indoleglycerol phosphate + CO2 + H2O (R03508, EC 4.1.1.48). Catalysed by indole-3-glycerol phosphate synthase: Rpal_3236.
5) Indoleglycerol phosphate => L-Tryptophan. L-Serine + Indoleglycerol phosphate <=> L-Tryptophan + D-Glyceraldehyde 3-phosphate + H2O (R02722, EC 4.2.1.20). Catalysed by tryptophan synthase alpha chain: Rpal_0073; tryptophan synthase beta chain: Rpal_0072; tryptophan synthase beta chain: Rpal_1782.

## Ornithine biosynthesis, glutamate => ornithine (module M00028, complete in this genome)
1) L-Glutamate => N-Acetyl-L-glutamate. Acetyl-CoA + L-Glutamate <=> CoA + N-Acetyl-L-glutamate (R00259, EC 2.3.1.1). Catalysed by glutamate N-acetyltransferase / amino-acid N-acetyltransferase: Rpal_0595; N-acetylglutamate synthase: Rpal_4371.
2) N-Acetyl-L-glutamate => N-Acetyl-L-glutamate 5-phosphate. ATP + N-Acetyl-L-glutamate <=> ADP + N-Acetyl-L-glutamate 5-phosphate (R02649, EC 2.7.2.8). Catalysed by acetylglutamate kinase: Rpal_0633.
3) N-Acetyl-L-glutamate 5-phosphate => N-Acetyl-L-glutamate 5-semialdehyde. N-Acetyl-L-glutamate 5-semialdehyde + Orthophosphate + NADP+ <=> N-Acetyl-L-glutamate 5-phosphate + NADPH + H+ (R03443, EC 1.2.1.38). Catalysed by N-acetyl-gamma-glutamyl-phosphate reductase: Rpal_2770.
4) N-Acetyl-L-glutamate 5-semialdehyde => N-Acetylornithine. N-Acetylornithine + 2-Oxoglutarate <=> N-Acetyl-L-glutamate 5-semialdehyde + L-Glutamate (R02283, EC 2.6.1.11). Catalysed by acetylornithine/N-succinyldiaminopimelate aminotransferase: Rpal_5259.
5) N-Acetylornithine => L-Ornithine. N-Acetylornithine + H2O <=> Acetate + L-Ornithine (R00669, EC 3.5.1.16). Catalysed by acetylornithine deacetylase: Rpal_2569, Rpal_3442. Alternatively: N-Acetylornithine + L-Glutamate <=> L-Ornithine + N-Acetyl-L-glutamate (R02282, EC 2.3.1.35). Catalysed by glutamate N-acetyltransferase / amino-acid N-acetyltransferase: Rpal_0595.

## Glycolysis, core module involving three-carbon compounds (module M00002, complete in this genome)
1) Glycerone phosphate <=> D-Glyceraldehyde 3-phosphate. D-Glyceraldehyde 3-phosphate <=> Glycerone phosphate (R01015, EC 5.3.1.1). Catalysed by triosephosphate isomerase (TIM): Rpal_3233.
2) D-Glyceraldehyde 3-phosphate <=> 3-Phospho-D-glyceroyl phosphate. D-Glyceraldehyde 3-phosphate + Orthophosphate + NAD+ <=> 3-Phospho-D-glyceroyl phosphate + NADH + H+ (R01061, EC 1.2.1.12). Catalysed by glyceraldehyde 3-phosphate dehydrogenase (phosphorylating): Rpal_1014.
3) 3-Phospho-D-glyceroyl phosphate <=> 3-Phospho-D-glycerate. ATP + 3-Phospho-D-glycerate <=> ADP + 3-Phospho-D-glyceroyl phosphate (R01512, EC 2.7.2.3). Catalysed by phosphoglycerate kinase: Rpal_1013.
4) 3-Phospho-D-glycerate <=> 2-Phospho-D-glycerate. 2-Phospho-D-glycerate <=> 3-Phospho-D-glycerate (R01518, EC 5.4.2.12). Catalysed by 2,3-bisphosphoglycerate-independent phosphoglycerate mutase: Rpal_0343.
5) 2-Phospho-D-glycerate <=> Phosphoenolpyruvate. 2-Phospho-D-glycerate <=> Phosphoenolpyruvate + H2O (R00658, EC 4.2.1.11). Catalysed by enolase 1/2/3: Rpal_3216.
6) Phosphoenolpyruvate => Pyruvate. ATP + Pyruvate <=> ADP + Phosphoenolpyruvate (R00200, EC 2.7.1.40). Catalysed by pyruvate kinase: Rpal_2513, Rpal_4673.

## Threonine biosynthesis, aspartate => homoserine => threonine (module M00018, complete in this genome)
1) L-Aspartate => 4-Phospho-L-aspartate. Reaction R00480 (Rpal_0608), as in step 1 of module M00016.
2) 4-Phospho-L-aspartate => L-Aspartate 4-semialdehyde. Reaction R02291 (Rpal_0229), as in step 2 of module M00016.
3) L-Aspartate 4-semialdehyde => L-Homoserine. L-Homoserine + NAD+ <=> L-Aspartate 4-semialdehyde + NADH + H+ (R01773, EC 1.1.1.3). Catalysed by homoserine dehydrogenase: Rpal_2783. Alternatively: L-Homoserine + NADP+ <=> L-Aspartate 4-semialdehyde + NADPH + H+ (R01775, EC 1.1.1.3). Catalysed by homoserine dehydrogenase: Rpal_2783.
4) L-Homoserine => O-Phospho-L-homoserine. ATP + L-Homoserine <=> ADP + O-Phospho-L-homoserine (R01771, EC 2.7.1.39). Catalysed by homoserine kinase type II: Rpal_4750.
5) O-Phospho-L-homoserine => L-Threonine. O-Phospho-L-homoserine + H2O <=> L-Threonine + Orthophosphate (R01466, EC 4.2.3.1). Catalysed by threonine synthase: Rpal_0907.

## Pentose phosphate pathway, non-oxidative phase, fructose-6P => ribose-5P (module M00007, complete in this genome)
1) D-Fructose 6-phosphate + D-Glyceraldehyde 3-phosphate <=> D-Erythrose 4-phosphate + D-Xylulose 5-phosphate (R01067, EC 2.2.1.1). Catalysed by transketolase: Rpal_1015, Rpal_5124.
2) D-Erythrose 4-phosphate + D-Fructose 6-phosphate <=> Sedoheptulose 7-phosphate + D-Glyceraldehyde 3-phosphate. Sedoheptulose 7-phosphate + D-Glyceraldehyde 3-phosphate <=> D-Erythrose 4-phosphate + D-Fructose 6-phosphate (R08575, EC 2.2.1.2). Catalysed by transaldolase / glucose-6-phosphate isomerase: Rpal_4155.
3) Sedoheptulose 7-phosphate + D-Glyceraldehyde 3-phosphate <=> D-Ribose 5-phosphate + D-Xylulose 5-phosphate (R01641, EC 2.2.1.1). Catalysed by transketolase: Rpal_1015, Rpal_5124.
4) D-Xylulose 5-phosphate <=> D-Ribulose 5-phosphate. D-Ribulose 5-phosphate <=> D-Xylulose 5-phosphate (R01529, EC 5.1.3.1). Catalysed by ribulose-phosphate 3-epimerase: Rpal_4340.
5) D-Ribulose 5-phosphate <=> D-Ribose 5-phosphate. D-Ribose 5-phosphate <=> D-Ribulose 5-phosphate (R01056, EC 5.3.1.6). Catalysed by ribose 5-phosphate isomerase A: Rpal_2194.

## Serine biosynthesis, glycerate-3P => serine (module M00020, complete in this genome)
1) 3-Phospho-D-glycerate <=> 3-Phosphonooxypyruvate. 3-Phospho-D-glycerate + NAD+ <=> 3-Phosphonooxypyruvate + NADH + H+ (R01513, EC 1.1.1.95). Catalysed by D-3-phosphoglycerate dehydrogenase / 2-oxoglutarate reductase: Rpal_1944, Rpal_3323, Rpal_4789.
2) 3-Phosphonooxypyruvate <=> O-Phospho-L-serine. O-Phospho-L-serine + 2-Oxoglutarate <=> 3-Phosphonooxypyruvate + L-Glutamate (R04173, EC 2.6.1.52). Catalysed by phosphoserine aminotransferase: Rpal_4790.
3) O-Phospho-L-serine => L-Serine. O-Phospho-L-serine + H2O <=> L-Serine + Orthophosphate (R00582, EC 3.1.3.3). Catalysed by phosphoserine phosphatase: Rpal_2240.

## Citrate cycle, first carbon oxidation, oxaloacetate => 2-oxoglutarate (module M00010, complete in this genome)
1) Oxaloacetate + Acetyl-CoA => Citrate. Citrate + CoA <=> Acetyl-CoA + H2O + Oxaloacetate (R00351, EC 2.3.3.1, 2.3.3.5). Catalysed by citrate synthase: Rpal_3253; 2-methylcitrate synthase: Rpal_2647.
2) Citrate => Isocitrate. Citrate <=> cis-Aconitate + H2O (R01325, EC 4.2.1.3). Catalysed by aconitate hydratase A / 2-methylisocitrate dehydratase: Rpal_0199. Then: Isocitrate <=> cis-Aconitate + H2O (R01900, EC 4.2.1.3). Catalysed by aconitate hydratase A / 2-methylisocitrate dehydratase: Rpal_0199. Alternatively: Citrate <=> Isocitrate (R01324, EC 4.2.1.3). Catalysed by aconitate hydratase A / 2-methylisocitrate dehydratase: Rpal_0199.
3) Isocitrate => 2-Oxoglutarate. Isocitrate + NADP+ <=> Oxalosuccinate + NADPH + H+ (R01899, EC 1.1.1.42). Catalysed by isocitrate dehydrogenase: Rpal_4362. Then: Oxalosuccinate <=> 2-Oxoglutarate + CO2 (R00268, EC 1.1.1.42). Catalysed by isocitrate dehydrogenase: Rpal_4362. Alternatively: Isocitrate + NADP+ <=> 2-Oxoglutarate + CO2 + NADPH + H+ (R00267, EC 1.1.1.42). Catalysed by isocitrate dehydrogenase: Rpal_4362.

## Proline biosynthesis, glutamate => proline (module M00015, complete in this genome)
1) L-Glutamate => L-Glutamyl 5-phosphate. ATP + L-Glutamate <=> ADP + L-Glutamyl 5-phosphate (R00239, EC 2.7.2.11). Catalysed by glutamate 5-kinase: Rpal_0158.
2) L-Glutamyl 5-phosphate => L-Glutamate 5-semialdehyde. L-Glutamate 5-semialdehyde + Orthophosphate + NADP+ <=> L-Glutamyl 5-phosphate + NADPH + H+ (R03313, EC 1.2.1.41). Catalysed by glutamate-5-semialdehyde dehydrogenase: Rpal_0159.
3) L-Glutamate 5-semialdehyde => (S)-1-Pyrroline-5-carboxylate. L-Glutamate 5-semialdehyde <=> (S)-1-Pyrroline-5-carboxylate + H2O (R03314). Non-enzymatic.
4) (S)-1-Pyrroline-5-carboxylate => L-Proline. L-Proline + NADP+ <=> (S)-1-Pyrroline-5-carboxylate + NADPH + H+ (R01251, EC 1.5.1.2). Catalysed by pyrroline-5-carboxylate reductase: Rpal_4850.

## Arginine biosynthesis, ornithine => arginine (module M00844, complete in this genome)
1) Carbamoyl phosphate + L-Ornithine => L-Citrulline. Carbamoyl phosphate + L-Ornithine <=> Orthophosphate + L-Citrulline (R01398, EC 2.1.3.3). Catalysed by ornithine carbamoyltransferase: Rpal_5258.
2) L-Citrulline + L-Aspartate => N-(L-Arginino)succinate. ATP + L-Citrulline + L-Aspartate <=> AMP + Diphosphate + N-(L-Arginino)succinate (R01954, EC 6.3.4.5). Catalysed by argininosuccinate synthase: Rpal_0397.
3) N-(L-Arginino)succinate => L-Arginine + Fumarate. N-(L-Arginino)succinate <=> Fumarate + L-Arginine (R01086, EC 4.3.2.1). Catalysed by argininosuccinate lyase: Rpal_5225.

## Cysteine biosynthesis, serine => cysteine (module M00021, complete in this genome)
1) L-Serine => O-Acetyl-L-serine. L-Serine + Acetyl-CoA <=> O-Acetyl-L-serine + CoA (R00586, EC 2.3.1.30). Catalysed by serine O-acetyltransferase: Rpal_1609, Rpal_3916.
2) O-Acetyl-L-serine + Hydrogen sulfide => L-Cysteine. O-Acetyl-L-serine + Hydrogen sulfide <=> L-Cysteine + Acetate (R00897, EC 2.5.1.47). Catalysed by cysteine synthase: Rpal_0559, Rpal_2837.

## Cysteine biosynthesis, homocysteine + serine => cysteine (module M00338, complete in this genome)
1) L-Serine + L-Homocysteine => L-Cystathionine. L-Serine + L-Homocysteine <=> L-Cystathionine + H2O (R01290, EC 4.2.1.22). Catalysed by cystathionine beta-synthase: Rpal_2600.
2) L-Cystathionine => L-Cysteine. L-Cystathionine + H2O <=> L-Cysteine + Ammonia + 2-Oxobutanoate (R01001, EC 4.4.1.1). Catalysed by cystathionine gamma-lyase: Rpal_2601.

## Methionine biosynthesis, aspartate => homoserine => methionine (module M00017, partly present)
1) L-Aspartate => 4-Phospho-L-aspartate. Reaction R00480 (Rpal_0608), as in step 1 of module M00016.
2) 4-Phospho-L-aspartate => L-Aspartate 4-semialdehyde. Reaction R02291 (Rpal_0229), as in step 2 of module M00016.
3) L-Aspartate 4-semialdehyde => L-Homoserine. Reaction R01773 (Rpal_2783), as in step 3 of module M00018. Alternatively: Reaction R01775 (Rpal_2783), as in step 3 of module M00018.
4) L-Homoserine => O-Succinyl-L-homoserine. Succinyl-CoA + L-Homoserine <=> CoA + O-Succinyl-L-homoserine (R01777, EC 2.3.1.46). Catalysed by homoserine O-acetyltransferase/O-succinyltransferase: Rpal_4925; homoserine O-succinyltransferase/O-acetyltransferase: Rpal_5070.
5) O-Succinyl-L-homoserine => L-Cystathionine. Reaction R03260. No gene is listed for this step.
6) From the product of step 3: L-Homoserine => O-Phospho-L-homoserine. Reaction R01771 (Rpal_4750), as in step 4 of module M00018.
7) O-Phospho-L-homoserine => L-Cystathionine. Reaction R13363. No gene is listed for this step.
8) L-Cystathionine => L-Homocysteine. L-Cystathionine + H2O <=> L-Homocysteine + Ammonia + Pyruvate (R01286, EC 4.4.1.13). Catalysed by cysteine-S-conjugate beta-lyase: Rpal_2831.
9) L-Homocysteine => L-Methionine. 5-Methyltetrahydrofolate + L-Homocysteine <=> Tetrahydrofolate + L-Methionine (R00946, EC 2.1.1.13). Catalysed by 5-methyltetrahydrofolate--homocysteine methyltransferase: Rpal_4224. Alternatively: 5-Methyltetrahydropteroyltri-L-glutamate + L-Homocysteine <=> Tetrahydropteroyltri-L-glutamate + L-Methionine (R04405, EC 2.1.1.14). Catalysed by 5-methyltetrahydropteroyltriglutamate--homocysteine methyltransferase: Rpal_2475, Rpal_2650.

## Isoleucine biosynthesis, pyruvate => 2-oxobutanoate (module M00535, partly present)
1) Pyruvate => (R)-2-Methylmalate. Reaction R07399. No gene is listed for this step.
2) (R)-2-Methylmalate => 2-Methylmaleate. (R)-2-Methylmalate <=> 2-Methylmaleate + H2O (R03896, EC 4.2.1.35). Catalysed by 3-isopropylmalate/(R)-2-methylmalate dehydratase large subunit: Rpal_0240; 3-isopropylmalate/(R)-2-methylmalate dehydratase small subunit: Rpal_0234.
3) 2-Methylmaleate => D-erythro-3-Methylmalate. 2-Methylmaleate + H2O <=> D-erythro-3-Methylmalate (R03898, EC 4.2.1.35). Catalysed by 3-isopropylmalate/(R)-2-methylmalate dehydratase large subunit: Rpal_0240; 3-isopropylmalate/(R)-2-methylmalate dehydratase small subunit: Rpal_0234.
4) D-erythro-3-Methylmalate => 2-Oxobutanoate. 2-Oxobutanoate + CO2 + NADH + H+ <=> D-erythro-3-Methylmalate + NAD+ (R00994, EC 1.1.1.85). Catalysed by 3-isopropylmalate dehydrogenase: Rpal_0226.

## Formaldehyde assimilation, ribulose monophosphate pathway (module M00345, partly present)
1) D-Ribulose 5-phosphate + Formaldehyde <=> D-arabino-Hex-3-ulose 6-phosphate. Reaction R05338. No gene is listed for this step.
2) D-arabino-Hex-3-ulose 6-phosphate <=> D-Fructose 6-phosphate. Reaction R05339. No gene is listed for this step.
3) D-Fructose 6-phosphate <=> D-Fructose 1,6-bisphosphate. ATP + D-Fructose 6-phosphate <=> ADP + D-Fructose 1,6-bisphosphate (R00756, EC 2.7.1.11). Catalysed by 6-phosphofructokinase 2: Rpal_0383.
4) D-Fructose 1,6-bisphosphate <=> D-Glyceraldehyde 3-phosphate. D-Fructose 1,6-bisphosphate <=> Glycerone phosphate + D-Glyceraldehyde 3-phosphate (R01068, EC 4.1.2.13). Catalysed by fructose-bisphosphate aldolase, class I: Rpal_1010; fructose-bisphosphate aldolase, class II: Rpal_5123.

## Further reactions
N-Acetyl-L-citrulline => L-Citrulline. N-Acetyl-L-citrulline + H2O <=> Acetate + L-Citrulline (R09107, EC 3.5.1.16). Catalysed by acetylornithine deacetylase: Rpal_2569, Rpal_3442.
L-Threonine => 2-Oxobutanoate. L-Threonine <=> 2-Oxobutanoate + Ammonia (R00996, EC 4.3.1.19). Catalysed by threonine dehydratase: Rpal_4489.
L-Methionine => S-Adenosyl-L-methionine. Orthophosphate + Diphosphate + S-Adenosyl-L-methionine <=> ATP + L-Methionine + H2O (R00177, EC 2.5.1.6). Catalysed by S-adenosylmethionine synthetase: Rpal_4546.
L-Arginine => L-Ornithine + Urea. L-Arginine + H2O <=> L-Ornithine + Urea (R00551, EC 3.5.3.1). Catalysed by arginase: Rpal_5210.
Prephenate => Phenylpyruvate. Prephenate <=> Phenylpyruvate + H2O + CO2 (R01373, EC 4.2.1.51). Catalysed by prephenate dehydratase: Rpal_4217.
Phenylpyruvate => L-Phenylalanine. L-Phenylalanine + 2-Oxoglutarate <=> Phenylpyruvate + L-Glutamate (R00694, EC 2.6.1.1, 2.6.1.9). Catalysed by aspartate aminotransferase: Rpal_4809; histidinol-phosphate aminotransferase: Rpal_4927.
Prephenate => 3-(4-Hydroxyphenyl)pyruvate. Prephenate + NAD+ <=> 3-(4-Hydroxyphenyl)pyruvate + CO2 + NADH + H+ (R01728, EC 1.3.1.12). Catalysed by cyclohexadieny/prephenate dehydrogenase: Rpal_4928.
3-(4-Hydroxyphenyl)pyruvate => L-Tyrosine. L-Tyrosine + 2-Oxoglutarate <=> 3-(4-Hydroxyphenyl)pyruvate + L-Glutamate (R00734, EC 2.6.1.1, 2.6.1.9). Catalysed by aspartate aminotransferase: Rpal_4809; histidinol-phosphate aminotransferase: Rpal_4927.
L-Arogenate => L-Tyrosine. L-Arogenate + NAD+ <=> L-Tyrosine + CO2 + NADH + H+ (R00732, EC 1.3.1.43). Catalysed by cyclohexadieny/prephenate dehydrogenase: Rpal_4928.
L-Arogenate => L-Phenylalanine. L-Arogenate <=> L-Phenylalanine + H2O + CO2 (R00691, EC 4.2.1.51). Catalysed by prephenate dehydratase: Rpal_4217.
D-Ribose 5-phosphate => 5-Phospho-alpha-D-ribose 1-diphosphate. ATP + D-Ribose 5-phosphate <=> AMP + 5-Phospho-alpha-D-ribose 1-diphosphate (R01049, EC 2.7.6.1). Catalysed by ribose-phosphate pyrophosphokinase: Rpal_4626, Rpal_4846.
3-Methyl-2-oxobutanoic acid => alpha-Isopropylmalate. alpha-Isopropylmalate + CoA <=> Acetyl-CoA + 3-Methyl-2-oxobutanoic acid + H2O (R01213, EC 2.3.3.13). Catalysed by 2-isopropylmalate synthase: Rpal_2211, Rpal_2259, Rpal_5146.
alpha-Isopropylmalate => (2R,3S)-3-Isopropylmalate. (2R,3S)-3-Isopropylmalate <=> alpha-Isopropylmalate (R10170, EC 4.2.1.33). Catalysed by 3-isopropylmalate/(R)-2-methylmalate dehydratase large subunit: Rpal_0240; 3-isopropylmalate/(R)-2-methylmalate dehydratase small subunit: Rpal_0234.
(2R,3S)-3-Isopropylmalate => 4-Methyl-2-oxopentanoate. (2R,3S)-3-Isopropylmalate + NAD+ <=> 4-Methyl-2-oxopentanoate + CO2 + NADH + H+ (R10052, EC 1.1.1.85). Catalysed by 3-isopropylmalate dehydrogenase: Rpal_0226.
L-Aspartate <=> Oxaloacetate. L-Aspartate + 2-Oxoglutarate <=> Oxaloacetate + L-Glutamate (R00355, EC 2.6.1.1). Catalysed by aspartate aminotransferase: Rpal_4809.
L-Aspartate => L-Asparagine. ATP + L-Aspartate + L-Glutamine + H2O <=> AMP + Diphosphate + L-Asparagine + L-Glutamate (R00578, EC 6.3.5.4). Catalysed by asparagine synthase (glutamine-hydrolysing): Rpal_4592.
L-Glutamate => L-Glutamine. ATP + L-Glutamate + Ammonia <=> ADP + Orthophosphate + L-Glutamine (R00253, EC 6.3.1.2). Catalysed by glutamine synthetase: Rpal_1176, Rpal_3315, Rpal_4690.
L-Glutamine => L-Glutamate. 2 L-Glutamate + NADP+ <=> L-Glutamine + 2-Oxoglutarate + NADPH + H+ (R00114, EC 1.4.1.13). Catalysed by glutamate synthase (NADPH) large chain: Rpal_0959; glutamate synthase (NADPH) small chain: Rpal_0960, Rpal_5203.
L-Threonine <=> Glycine. L-Threonine <=> Glycine + Acetaldehyde (R00751, EC 4.1.2.48). Catalysed by threonine aldolase: Rpal_1776, Rpal_2609.
Glycine <=> L-Serine. 5,10-Methylenetetrahydrofolate + Glycine + H2O <=> Tetrahydrofolate + L-Serine (R00945, EC 2.1.2.1). Catalysed by glycine hydroxymethyltransferase: Rpal_3004, Rpal_3135.
L-Serine => Pyruvate. L-Serine <=> Pyruvate + Ammonia (R00220, EC 4.3.1.19). Catalysed by threonine dehydratase: Rpal_4489.
(S)-1-Pyrroline-5-carboxylate => L-Proline. L-Proline + NAD+ <=> (S)-1-Pyrroline-5-carboxylate + NADH + H+ (R01248, EC 1.5.1.2). Catalysed by pyrroline-5-carboxylate reductase: Rpal_4850.
O-Phospho-L-serine => L-Cysteine. O-Phospho-L-serine + Hydrogen sulfide <=> L-Cysteine + Orthophosphate (R07274, EC 2.5.1.47). Catalysed by cysteine synthase: Rpal_0559, Rpal_2837.
L-Histidinol => L-Histidine. L-Histidinol + 2 NAD+ + H2O <=> L-Histidine + 2 NADH + 2 H+ (R01158, EC 1.1.1.23). Catalysed by histidinol dehydrogenase: Rpal_5022.
L-Leucine <=> 4-Methyl-2-oxopentanoate. L-Leucine + 2-Oxoglutarate <=> 4-Methyl-2-oxopentanoate + L-Glutamate (R01090, EC 2.6.1.42). Catalysed by branched-chain amino acid aminotransferase: Rpal_4854, Rpal_5073.

## Modules complete in this genome
Valine/isoleucine biosynthesis, pyruvate => valine / 2-oxobutanoate => isoleucine (M00019)
Serine biosynthesis, glycerate-3P => serine (M00020)
Cysteine biosynthesis, serine => cysteine (M00021)
Shikimate pathway, phosphoenolpyruvate + erythrose-4P => chorismate (M00022)
Tryptophan biosynthesis, chorismate => tryptophan (M00023)
Histidine biosynthesis, PRPP => histidine (M00026)
Ornithine biosynthesis, glutamate => ornithine (M00028)
Cysteine biosynthesis, homocysteine + serine => cysteine (M00338)
Citrate cycle, first carbon oxidation, oxaloacetate => 2-oxoglutarate (M00010)
Glycolysis, core module involving three-carbon compounds (M00002)
PRPP biosynthesis, ribose-5P => PRPP (M00005)
Pentose phosphate pathway, non-oxidative phase, fructose-6P => ribose-5P (M00007)
Proline biosynthesis, glutamate => proline (M00015)
Lysine biosynthesis, succinyl-DAP pathway, aspartate => lysine (M00016)
Threonine biosynthesis, aspartate => homoserine => threonine (M00018)
Isoleucine biosynthesis, threonine => 2-oxobutanoate => isoleucine (M00570)
Leucine biosynthesis, 2-oxoisovalerate => 2-oxoisocaproate (M00432)
Arginine biosynthesis, ornithine => arginine (M00844)
